Cardiolipin Biosynthesis CL(20:3(11Z,14Z,17Z)/16:1(9Z)/20:4(5Z,8Z,11Z,14Z)/20:2(11Z,14Z)) (SMP0688653)

Organism: Rattus norvegicus
Category: Metabolite Pathway / Metabolic

Summary:
Cardiolipin (CL) is an important component of the inner mitochondrial membrane where it constitutes about 20% of the total lipid composition. It is essential for the optimal function of numerous enzymes that are involved in mitochondrial energy metabolism (Wikipedia). Cardiolipin biosynthesis occurs mainly in the mitochondria, but there also exists an alternative synthesis route for CDP-diacylglycerol that takes place in the endoplasmic reticulum. This second route may supplement this pathway. All membrane-localized enzymes are coloured dark green in the image. First, dihydroxyacetone phosphate (or glycerone phosphate) from glycolysis is used by the cytosolic enzyme glycerol-3-phosphate dehydrogenase [NAD(+)] to synthesize sn-glycerol 3-phosphate. Second, the mitochondrial outer membrane enzyme glycerol-3-phosphate acyltransferase esterifies an acyl-group to the sn-1 position of sn-glycerol 3-phosphate to form 1-acyl-sn-glycerol 3-phosphate (lysophosphatidic acid or LPA). Third, the enzyme 1-acyl-sn-glycerol-3-phosphate acyltransferase converts LPA into phosphatidic acid (PA or 1,2-diacyl-sn-glycerol 3-phosphate) by esterifying an acyl-group to the sn-2 position of the glycerol backbone. PA is then transferred to the inner mitochondrial membrane to continue cardiolipin synthesis. Fourth, magnesium-dependent phosphatidate cytidylyltransferase catalyzes the conversion of PA into CDP-diacylglycerol. Fifth, CDP-diacylglycerol--glycerol-3-phosphate 3-phosphatidyltransferase synthesizes phosphatidylglycerophosphate (PGP). Sixth, phosphatidylglycerophosphatase and protein-tyrosine phosphatase dephosphorylates PGP to form phosphatidylglycerol (PG). Last, cardiolipin synthase catalyzes the synthesis of cardiolipin by transferring a phosphatidyl group from a second CDP-diacylglycerol to PG. It requires a divalent metal cation cofactor.

References:
PMID 15057822, PMID 22673903, PMID 15489334, PMID 15632090